ecModel (SysBioChalmers/EnzymeConstrained_humanModels): Androgen metabolism
Organism: Homo sapiens
125 reactions and 23 genes.

1. (No1)
   H+ [endoplasmic reticulum] + NADPH [endoplasmic reticulum] + O2 [endoplasmic reticulum] + pregnenolone [endoplasmic reticulum] + 0.0003268 prot_P05093 [extracellular] → 17alpha-hydroxypregnenolone [endoplasmic reticulum] + H2O [endoplasmic reticulum] + NADP+ [endoplasmic reticulum]
   Genes: CYP17A1

2. (arm)
   17alpha-hydroxypregnenolone + NADPH + O2 → pmet_HMR_1960  (endoplasmic reticulum)
   Genes: CYP17A1 or BCO2

3. (No1)
   2.1701e-06 prot_P05093 [extracellular] + pmet_HMR_1960 [endoplasmic reticulum] → acetate [endoplasmic reticulum] + dehydroepiandrosterone [endoplasmic reticulum] + H2O [endoplasmic reticulum] + NADP+ [endoplasmic reticulum]
   Genes: CYP17A1

4. (reversible) (arm)
   acetate + dehydroepiandrosterone + H2O + NADP+ → pmet_HMR_1960_REV  (endoplasmic reticulum)
   Genes: CYP17A1 or BCO2

5. (reversible) (No1)
   2.1701e-06 prot_P05093 [extracellular] + pmet_HMR_1960_REV [endoplasmic reticulum] → 17alpha-hydroxypregnenolone [endoplasmic reticulum] + NADPH [endoplasmic reticulum] + O2 [endoplasmic reticulum]
   Genes: CYP17A1

6. (reversible) (No2)
   0.052411 prot_Q9BYV7 [extracellular] + pmet_HMR_1960_REV [endoplasmic reticulum] → 17alpha-hydroxypregnenolone [endoplasmic reticulum] + NADPH [endoplasmic reticulum] + O2 [endoplasmic reticulum]
   Genes: BCO2

7. (arm)
   dehydroepiandrosterone + NAD+ → pmet_HMR_1968  (endoplasmic reticulum)
   Genes: HSD3B1 or HSD3B2

8. (No1)
   5.6805e-08 prot_P14060 [extracellular] + pmet_HMR_1968 [endoplasmic reticulum] → 5-androstene-3,17-dione [endoplasmic reticulum] + H+ [endoplasmic reticulum] + NADH [endoplasmic reticulum]
   Genes: HSD3B1

9. (arm)
   5-androstene-3,17-dione + H+ + NAD+ → pmet_HMR_1971  (endoplasmic reticulum)
   Genes: HSD3B1 or HSD3B2

10. (No1)
   2.0425e-05 prot_P14060 [extracellular] + pmet_HMR_1971 [endoplasmic reticulum] → 4-androstene-3,17-dione [endoplasmic reticulum] + NADH [endoplasmic reticulum]
   Genes: HSD3B1

11. (arm)
   4-androstene-3,17-dione + H+ + NADPH → pmet_HMR_1974  (endoplasmic reticulum)
   Genes: HSD17B6 or HSD17B2 or HSD17B1 or HSD17B3 or HSD17B7 or HSD17B12 or AKR1C3 or HSD17B11 or HSD17B8

12. (No1)
   4.7893e-05 prot_O14756 [extracellular] + pmet_HMR_1974 [endoplasmic reticulum] → NADP+ [endoplasmic reticulum] + testosterone [endoplasmic reticulum]
   Genes: HSD17B6

13. (arm)
   H+ + NADPH + testosterone → pmet_HMR_1977  (endoplasmic reticulum)
   Genes: SRD5A3 or SRD5A1 or SRD5A2

14. (No1)
   5.6632e-07 prot_Q9H8P0 [extracellular] + pmet_HMR_1977 [endoplasmic reticulum] → 5-alpha-dihydrotestosterone [endoplasmic reticulum] + NADP+ [endoplasmic reticulum]
   Genes: SRD5A3

15. (arm)
   5-alpha-dihydrotestosterone + NADH → pmet_HMR_2024  (endoplasmic reticulum)
   Genes: HSD3B1 or HSD3B2

16. (No1)
   0.00016835 prot_P14060 [extracellular] + pmet_HMR_2024 [endoplasmic reticulum] → androstenediol [endoplasmic reticulum] + H+ [endoplasmic reticulum] + NAD+ [endoplasmic reticulum]
   Genes: HSD3B1

17. (reversible) (arm)
   androstenediol + H+ + NAD+ → pmet_HMR_2024_REV  (endoplasmic reticulum)
   Genes: HSD3B1 or HSD3B2

18. (reversible) (No1)
   0.0023148 prot_P14060 [extracellular] + pmet_HMR_2024_REV [endoplasmic reticulum] → 5-alpha-dihydrotestosterone [endoplasmic reticulum] + NADH [endoplasmic reticulum]
   Genes: HSD3B1

19. Steryl-Sulfatase (No1)
   5-alpha-dihydrotestosterone [endoplasmic reticulum] + H+ [endoplasmic reticulum] + sulfate [endoplasmic reticulum] + 4.2867e-05 prot_P08842 [extracellular] → H2O [endoplasmic reticulum] + 5alpha-dihydrotestosterone-sulfate [endoplasmic reticulum]
   Genes: STS

20. Steryl-Sulfatase (reversible) (No1)
   H2O [endoplasmic reticulum] + 5alpha-dihydrotestosterone-sulfate [endoplasmic reticulum] + 4.2867e-05 prot_P08842 [extracellular] → 5-alpha-dihydrotestosterone [endoplasmic reticulum] + H+ [endoplasmic reticulum] + sulfate [endoplasmic reticulum]
   Genes: STS

21. Steryl-Sulfatase (No1)
   androsterone [endoplasmic reticulum] + H+ [endoplasmic reticulum] + sulfate [endoplasmic reticulum] + 4.2867e-05 prot_P08842 [extracellular] → H2O [endoplasmic reticulum] + androsterone sulfate [endoplasmic reticulum]
   Genes: STS

22. Steryl-Sulfatase (reversible) (No1)
   H2O [endoplasmic reticulum] + androsterone sulfate [endoplasmic reticulum] + 4.2867e-05 prot_P08842 [extracellular] → androsterone [endoplasmic reticulum] + H+ [endoplasmic reticulum] + sulfate [endoplasmic reticulum]
   Genes: STS

23. (reversible) (No2)
   0.0023148 prot_P26439 [extracellular] + pmet_HMR_2024_REV [endoplasmic reticulum] → 5-alpha-dihydrotestosterone [endoplasmic reticulum] + NADH [endoplasmic reticulum]
   Genes: HSD3B2

24. (No2)
   0.00016835 prot_P26439 [extracellular] + pmet_HMR_2024 [endoplasmic reticulum] → androstenediol [endoplasmic reticulum] + H+ [endoplasmic reticulum] + NAD+ [endoplasmic reticulum]
   Genes: HSD3B2

25. (No2)
   5.6632e-07 prot_P18405 [extracellular] + pmet_HMR_1977 [endoplasmic reticulum] → 5-alpha-dihydrotestosterone [endoplasmic reticulum] + NADP+ [endoplasmic reticulum]
   Genes: SRD5A1

26. (No3)
   5.6632e-07 prot_P31213 [extracellular] + pmet_HMR_1977 [endoplasmic reticulum] → 5-alpha-dihydrotestosterone [endoplasmic reticulum] + NADP+ [endoplasmic reticulum]
   Genes: SRD5A2

27. (No2)
   4.7893e-05 prot_P37059 [extracellular] + pmet_HMR_1974 [endoplasmic reticulum] → NADP+ [endoplasmic reticulum] + testosterone [endoplasmic reticulum]
   Genes: HSD17B2

28. (No3)
   4.7893e-05 prot_P14061 [extracellular] + pmet_HMR_1974 [endoplasmic reticulum] → NADP+ [endoplasmic reticulum] + testosterone [endoplasmic reticulum]
   Genes: HSD17B1

29. (No4)
   0.0018769 prot_P37058 [extracellular] + pmet_HMR_1974 [endoplasmic reticulum] → NADP+ [endoplasmic reticulum] + testosterone [endoplasmic reticulum]
   Genes: HSD17B3

30. (No5)
   0.00038052 prot_P56937 [extracellular] + pmet_HMR_1974 [endoplasmic reticulum] → NADP+ [endoplasmic reticulum] + testosterone [endoplasmic reticulum]
   Genes: HSD17B7

31. (No6)
   4.7893e-05 prot_Q53GQ0 [extracellular] + pmet_HMR_1974 [endoplasmic reticulum] → NADP+ [endoplasmic reticulum] + testosterone [endoplasmic reticulum]
   Genes: HSD17B12

32. (No7)
   0.0036075 prot_P42330 [extracellular] + pmet_HMR_1974 [endoplasmic reticulum] → NADP+ [endoplasmic reticulum] + testosterone [endoplasmic reticulum]
   Genes: AKR1C3

33. (No8)
   4.7893e-05 prot_Q8NBQ5 [extracellular] + pmet_HMR_1974 [endoplasmic reticulum] → NADP+ [endoplasmic reticulum] + testosterone [endoplasmic reticulum]
   Genes: HSD17B11

34. (No9)
   4.7893e-05 prot_Q92506 [extracellular] + pmet_HMR_1974 [endoplasmic reticulum] → NADP+ [endoplasmic reticulum] + testosterone [endoplasmic reticulum]
   Genes: HSD17B8

35. (arm)
   4-androstene-3,17-dione + H+ + NADPH → pmet_HMR_2015  (endoplasmic reticulum)
   Genes: SRD5A3 or SRD5A1 or SRD5A2

36. (No1)
   5.6632e-07 prot_Q9H8P0 [extracellular] + pmet_HMR_2015 [endoplasmic reticulum] → 5alpha-androstane-3,17-dione [endoplasmic reticulum] + NADP+ [endoplasmic reticulum]
   Genes: SRD5A3

37. (arm)
   5alpha-androstane-3,17-dione + H+ + NADH → pmet_HMR_2017  (endoplasmic reticulum)
   Genes: AKR1C2 or AKR1C1 or AKR1C3 or AKR1C4

38. (No1)
   5.4466e-07 prot_P52895 [extracellular] + pmet_HMR_2017 [endoplasmic reticulum] → androsterone [endoplasmic reticulum] + NAD+ [endoplasmic reticulum]
   Genes: AKR1C2

39. (No2)
   0.00047483 prot_Q04828 [extracellular] + pmet_HMR_2017 [endoplasmic reticulum] → androsterone [endoplasmic reticulum] + NAD+ [endoplasmic reticulum]
   Genes: AKR1C1

40. (No3)
   5.4466e-07 prot_P42330 [extracellular] + pmet_HMR_2017 [endoplasmic reticulum] → androsterone [endoplasmic reticulum] + NAD+ [endoplasmic reticulum]
   Genes: AKR1C3

41. (No4)
   5.4466e-07 prot_P17516 [extracellular] + pmet_HMR_2017 [endoplasmic reticulum] → androsterone [endoplasmic reticulum] + NAD+ [endoplasmic reticulum]
   Genes: AKR1C4

42. (arm)
   5alpha-androstane-3,17-dione + H+ + NADPH → pmet_HMR_2019  (endoplasmic reticulum)
   Genes: AKR1C2 or AKR1C1 or AKR1C3 or AKR1C4

43. (No1)
   1.5518e-06 prot_P52895 [extracellular] + pmet_HMR_2019 [endoplasmic reticulum] → androsterone [endoplasmic reticulum] + NADP+ [endoplasmic reticulum]
   Genes: AKR1C2

44. (No2)
   0.00019425 prot_Q04828 [extracellular] + pmet_HMR_2019 [endoplasmic reticulum] → androsterone [endoplasmic reticulum] + NADP+ [endoplasmic reticulum]
   Genes: AKR1C1

45. (No3)
   1.5518e-06 prot_P42330 [extracellular] + pmet_HMR_2019 [endoplasmic reticulum] → androsterone [endoplasmic reticulum] + NADP+ [endoplasmic reticulum]
   Genes: AKR1C3

46. (No4)
   1.5518e-06 prot_P17516 [extracellular] + pmet_HMR_2019 [endoplasmic reticulum] → androsterone [endoplasmic reticulum] + NADP+ [endoplasmic reticulum]
   Genes: AKR1C4

47. (reversible) (arm)
   5alpha-androstane-3,17-dione + NADP+ → pmet_HMR_2015_REV  (endoplasmic reticulum)
   Genes: SRD5A3 or SRD5A1 or SRD5A2

48. (reversible) (No1)
   5.6632e-07 prot_Q9H8P0 [extracellular] + pmet_HMR_2015_REV [endoplasmic reticulum] → 4-androstene-3,17-dione [endoplasmic reticulum] + H+ [endoplasmic reticulum] + NADPH [endoplasmic reticulum]
   Genes: SRD5A3

49. (reversible) (No2)
   5.6632e-07 prot_P18405 [extracellular] + pmet_HMR_2015_REV [endoplasmic reticulum] → 4-androstene-3,17-dione [endoplasmic reticulum] + H+ [endoplasmic reticulum] + NADPH [endoplasmic reticulum]
   Genes: SRD5A1

50. (reversible) (No3)
   5.6632e-07 prot_P31213 [extracellular] + pmet_HMR_2015_REV [endoplasmic reticulum] → 4-androstene-3,17-dione [endoplasmic reticulum] + H+ [endoplasmic reticulum] + NADPH [endoplasmic reticulum]
   Genes: SRD5A2

51. (No2)
   5.6632e-07 prot_P18405 [extracellular] + pmet_HMR_2015 [endoplasmic reticulum] → 5alpha-androstane-3,17-dione [endoplasmic reticulum] + NADP+ [endoplasmic reticulum]
   Genes: SRD5A1

52. (No3)
   5.6632e-07 prot_P31213 [extracellular] + pmet_HMR_2015 [endoplasmic reticulum] → 5alpha-androstane-3,17-dione [endoplasmic reticulum] + NADP+ [endoplasmic reticulum]
   Genes: SRD5A2

53. (No2)
   2.0425e-05 prot_P26439 [extracellular] + pmet_HMR_1971 [endoplasmic reticulum] → 4-androstene-3,17-dione [endoplasmic reticulum] + NADH [endoplasmic reticulum]
   Genes: HSD3B2

54. (No2)
   5.6805e-08 prot_P26439 [extracellular] + pmet_HMR_1968 [endoplasmic reticulum] → 5-androstene-3,17-dione [endoplasmic reticulum] + H+ [endoplasmic reticulum] + NADH [endoplasmic reticulum]
   Genes: HSD3B2

55. (No2)
   0.052411 prot_Q9BYV7 [extracellular] + pmet_HMR_1960 [endoplasmic reticulum] → acetate [endoplasmic reticulum] + dehydroepiandrosterone [endoplasmic reticulum] + H2O [endoplasmic reticulum] + NADP+ [endoplasmic reticulum]
   Genes: BCO2

56. (No1)
   H+ [cytosol] + NADPH [cytosol] + O2 [cytosol] + pregnenolone [cytosol] + 0.0003268 prot_P05093 [extracellular] → 17alpha-hydroxypregnenolone [cytosol] + H2O [cytosol] + NADP+ [cytosol]
   Genes: CYP17A1

57. (No1)
   17alpha-hydroxypregnenolone [cytosol] + 2 H+ [cytosol] + 2 NADPH [cytosol] + O2 [cytosol] + 2.1701e-06 prot_P05093 [extracellular] → acetaldehyde [cytosol] + dehydroepiandrosterone [cytosol] + 2 H2O [cytosol] + 2 NADP+ [cytosol]
   Genes: CYP17A1

58. (arm)
   dehydroepiandrosterone + NAD+ → pmet_HMR_1967  (cytosol)
   Genes: HSD3B1 or HSD3B2

59. (No1)
   5.6805e-08 prot_P14060 [extracellular] + pmet_HMR_1967 [cytosol] → 5-androstene-3,17-dione [cytosol] + H+ [cytosol] + NADH [cytosol]
   Genes: HSD3B1

60. (arm)
   5-androstene-3,17-dione + H+ + NAD+ → pmet_HMR_1970  (cytosol)
   Genes: HSD3B1 or HSD3B2

61. (No1)
   2.0425e-05 prot_P14060 [extracellular] + pmet_HMR_1970 [cytosol] → 4-androstene-3,17-dione [cytosol] + NADH [cytosol]
   Genes: HSD3B1

62. (arm)
   4-androstene-3,17-dione + H+ + NADPH → pmet_HMR_1973  (cytosol)
   Genes: HSD17B6 or HSD17B2 or HSD17B1 or HSD17B3 or HSD17B7 or HSD17B12 or AKR1C3 or HSD17B11 or HSD17B8

63. (No1)
   4.7893e-05 prot_O14756 [extracellular] + pmet_HMR_1973 [cytosol] → NADP+ [cytosol] + testosterone [cytosol]
   Genes: HSD17B6

64. (arm)
   H+ + NADPH + testosterone → pmet_HMR_1976  (cytosol)
   Genes: SRD5A3 or SRD5A1 or SRD5A2

65. (No1)
   5.6632e-07 prot_Q9H8P0 [extracellular] + pmet_HMR_1976 [cytosol] → 5-alpha-dihydrotestosterone [cytosol] + NADP+ [cytosol]
   Genes: SRD5A3

66. (No1)
   5-alpha-dihydrotestosterone [cytosol] + H+ [cytosol] + NADPH [cytosol] + 0.0036075 prot_P17516 [extracellular] → 5alpha-androstane-3alpha,17beta-diol [cytosol] + NADP+ [cytosol]
   Genes: AKR1C4

67. (reversible) (No1)
   5alpha-androstane-3alpha,17beta-diol [cytosol] + NADP+ [cytosol] + 1.1067e-06 prot_P17516 [extracellular] → 5-alpha-dihydrotestosterone [cytosol] + H+ [cytosol] + NADPH [cytosol]
   Genes: AKR1C4

68. (arm)
   5-alpha-dihydrotestosterone + NADH → pmet_HMR_2022  (cytosol)
   Genes: HSD3B1 or HSD3B2

69. (No1)
   0.00016835 prot_P14060 [extracellular] + pmet_HMR_2022 [cytosol] → androstenediol [cytosol] + H+ [cytosol] + NAD+ [cytosol]
   Genes: HSD3B1

70. (reversible) (arm)
   androstenediol + H+ + NAD+ → pmet_HMR_2022_REV  (cytosol)
   Genes: HSD3B1 or HSD3B2

71. (reversible) (No1)
   0.0023148 prot_P14060 [extracellular] + pmet_HMR_2022_REV [cytosol] → 5-alpha-dihydrotestosterone [cytosol] + NADH [cytosol]
   Genes: HSD3B1

72. (No1)
   5-alpha-dihydrotestosterone [cytosol] + H+ [cytosol] + sulfate [cytosol] + 4.2867e-05 prot_P08842 [extracellular] → 5alpha-dihydrotestosterone-sulfate [cytosol] + H2O [cytosol]
   Genes: STS

73. (reversible) (No1)
   5alpha-dihydrotestosterone-sulfate [cytosol] + H2O [cytosol] + 4.2867e-05 prot_P08842 [extracellular] → 5-alpha-dihydrotestosterone [cytosol] + H+ [cytosol] + sulfate [cytosol]
   Genes: STS

74. (reversible) (No1)
   androsterone [cytosol] + H+ [cytosol] + sulfate [cytosol] + 4.2867e-05 prot_P08842 [extracellular] → androsterone sulfate [cytosol] + H2O [cytosol]
   Genes: STS

75. (No1)
   androsterone sulfate [cytosol] + H2O [cytosol] + 4.2867e-05 prot_P08842 [extracellular] → androsterone [cytosol] + H+ [cytosol] + sulfate [cytosol]
   Genes: STS

76. (reversible) (No2)
   0.0023148 prot_P26439 [extracellular] + pmet_HMR_2022_REV [cytosol] → 5-alpha-dihydrotestosterone [cytosol] + NADH [cytosol]
   Genes: HSD3B2

77. (No2)
   0.00016835 prot_P26439 [extracellular] + pmet_HMR_2022 [cytosol] → androstenediol [cytosol] + H+ [cytosol] + NAD+ [cytosol]
   Genes: HSD3B2

78. (No2)
   5.6632e-07 prot_P18405 [extracellular] + pmet_HMR_1976 [cytosol] → 5-alpha-dihydrotestosterone [cytosol] + NADP+ [cytosol]
   Genes: SRD5A1

79. (No3)
   5.6632e-07 prot_P31213 [extracellular] + pmet_HMR_1976 [cytosol] → 5-alpha-dihydrotestosterone [cytosol] + NADP+ [cytosol]
   Genes: SRD5A2

80. (No2)
   4.7893e-05 prot_P37059 [extracellular] + pmet_HMR_1973 [cytosol] → NADP+ [cytosol] + testosterone [cytosol]
   Genes: HSD17B2

81. (No3)
   4.7893e-05 prot_P14061 [extracellular] + pmet_HMR_1973 [cytosol] → NADP+ [cytosol] + testosterone [cytosol]
   Genes: HSD17B1

82. (No4)
   pmet_HMR_1973 [cytosol] + 0.0018769 prot_P37058 [extracellular] → NADP+ [cytosol] + testosterone [cytosol]
   Genes: HSD17B3

83. (No5)
   0.00038052 prot_P56937 [extracellular] + pmet_HMR_1973 [cytosol] → NADP+ [cytosol] + testosterone [cytosol]
   Genes: HSD17B7

84. (No6)
   4.7893e-05 prot_Q53GQ0 [extracellular] + pmet_HMR_1973 [cytosol] → NADP+ [cytosol] + testosterone [cytosol]
   Genes: HSD17B12

85. (No7)
   0.0036075 prot_P42330 [extracellular] + pmet_HMR_1973 [cytosol] → NADP+ [cytosol] + testosterone [cytosol]
   Genes: AKR1C3

86. (No8)
   4.7893e-05 prot_Q8NBQ5 [extracellular] + pmet_HMR_1973 [cytosol] → NADP+ [cytosol] + testosterone [cytosol]
   Genes: HSD17B11

87. (No9)
   4.7893e-05 prot_Q92506 [extracellular] + pmet_HMR_1973 [cytosol] → NADP+ [cytosol] + testosterone [cytosol]
   Genes: HSD17B8

88. (No1)
   4-androstene-3,17-dione [cytosol] + H+ [cytosol] + NADPH [cytosol] + 0.0027778 prot_P51857 [extracellular] → 5alpha-androstane-3,17-dione [cytosol] + NADP+ [cytosol]
   Genes: AKR1D1

89. (arm)
   5alpha-androstane-3,17-dione + H+ + NADH → pmet_HMR_2016  (cytosol)
   Genes: AKR1C2 or AKR1C1 or AKR1C3 or AKR1C4

90. (No1)
   5.4466e-07 prot_P52895 [extracellular] + pmet_HMR_2016 [cytosol] → androsterone [cytosol] + NAD+ [cytosol]
   Genes: AKR1C2

91. (No2)
   0.00047483 prot_Q04828 [extracellular] + pmet_HMR_2016 [cytosol] → androsterone [cytosol] + NAD+ [cytosol]
   Genes: AKR1C1

92. (No3)
   5.4466e-07 prot_P42330 [extracellular] + pmet_HMR_2016 [cytosol] → androsterone [cytosol] + NAD+ [cytosol]
   Genes: AKR1C3

93. (No4)
   5.4466e-07 prot_P17516 [extracellular] + pmet_HMR_2016 [cytosol] → androsterone [cytosol] + NAD+ [cytosol]
   Genes: AKR1C4

94. (arm)
   5alpha-androstane-3,17-dione + H+ + NADPH → pmet_HMR_2018  (cytosol)
   Genes: AKR1C2 or AKR1C1 or AKR1C3 or AKR1C4

95. (No1)
   1.5518e-06 prot_P52895 [extracellular] + pmet_HMR_2018 [cytosol] → androsterone [cytosol] + NADP+ [cytosol]
   Genes: AKR1C2

96. (No2)
   0.00019425 prot_Q04828 [extracellular] + pmet_HMR_2018 [cytosol] → androsterone [cytosol] + NADP+ [cytosol]
   Genes: AKR1C1

97. (No3)
   1.5518e-06 prot_P42330 [extracellular] + pmet_HMR_2018 [cytosol] → androsterone [cytosol] + NADP+ [cytosol]
   Genes: AKR1C3

98. (No4)
   1.5518e-06 prot_P17516 [extracellular] + pmet_HMR_2018 [cytosol] → androsterone [cytosol] + NADP+ [cytosol]
   Genes: AKR1C4

99. (reversible) (No1)
   5alpha-androstane-3,17-dione [cytosol] + NADP+ [cytosol] + 0.0014245 prot_P51857 [extracellular] → 4-androstene-3,17-dione [cytosol] + H+ [cytosol] + NADPH [cytosol]
   Genes: AKR1D1

100. (No2)
   2.0425e-05 prot_P26439 [extracellular] + pmet_HMR_1970 [cytosol] → 4-androstene-3,17-dione [cytosol] + NADH [cytosol]
   Genes: HSD3B2

101. (No2)
   5.6805e-08 prot_P26439 [extracellular] + pmet_HMR_1967 [cytosol] → 5-androstene-3,17-dione [cytosol] + H+ [cytosol] + NADH [cytosol]
   Genes: HSD3B2

102. (No1)
   dehydroepiandrosterone [cytosol] + PAPS [cytosol] + 0.00053419 prot_P49888 [extracellular] → dehydroepiandrosterone sulfate [cytosol] + H+ [cytosol] + PAP [cytosol]
   Genes: SULT1E1

103. (arm)
   17alpha-hydroxypregnenolone + NADPH + O2 → pmet_HMR_1959  (cytosol)
   Genes: CYP17A1 or BCO2

104. (No1)
   2.1701e-06 prot_P05093 [extracellular] + pmet_HMR_1959 [cytosol] → acetate [cytosol] + dehydroepiandrosterone [cytosol] + H2O [cytosol] + NADP+ [cytosol]
   Genes: CYP17A1

105. (No2)
   pmet_HMR_1959 [cytosol] + 0.052411 prot_Q9BYV7 [extracellular] → acetate [cytosol] + dehydroepiandrosterone [cytosol] + H2O [cytosol] + NADP+ [cytosol]
   Genes: BCO2

106. (No1)
   17alpha-hydroxypregnenolone [cytosol] + PAPS [cytosol] + 0.021368 prot_O00204 [extracellular] → 17alpha-hydroxypregnenolone sulfate [cytosol] + H+ [cytosol] + PAP [cytosol]
   Genes: SULT2B1

107. (No1)
   17alpha-hydroxypregnenolone sulfate [cytosol] + H2O [cytosol] + 4.2867e-05 prot_P08842 [extracellular] → 17alpha-hydroxypregnenolone [cytosol] + H+ [cytosol] + sulfate [cytosol]
   Genes: STS

108. (arm)
   17alpha-hydroxypregnenolone + NAD+ → pmet_HMR_1982  (cytosol)
   Genes: HSD3B1 or HSD3B2

109. (No1)
   0.0023148 prot_P14060 [extracellular] + pmet_HMR_1982 [cytosol] → H+ [cytosol] + NADH [cytosol] + pregn-5-ene-3,20-dione-17-ol [cytosol]
   Genes: HSD3B1

110. (arm)
   pregn-5-ene-3,20-dione-17-ol → pmet_HMR_1983  (cytosol)
   Genes: HSD3B1 or HSD3B2

111. (No1)
   5.6805e-08 prot_P14060 [extracellular] + pmet_HMR_1983 [cytosol] → 17alpha-hydroxyprogesterone [cytosol]
   Genes: HSD3B1

112. (No2)
   5.6805e-08 prot_P26439 [extracellular] + pmet_HMR_1983 [cytosol] → 17alpha-hydroxyprogesterone [cytosol]
   Genes: HSD3B2

113. (No2)
   0.0023148 prot_P26439 [extracellular] + pmet_HMR_1982 [cytosol] → H+ [cytosol] + NADH [cytosol] + pregn-5-ene-3,20-dione-17-ol [cytosol]
   Genes: HSD3B2

114. (No1)
   PAPS [cytosol] + pregnenolone [cytosol] + 0.021368 prot_O00204 [extracellular] → H+ [cytosol] + PAP [cytosol] + pregnenolone sulfate [cytosol]
   Genes: SULT2B1

115. (No1)
   H2O [cytosol] + pregnenolone sulfate [cytosol] + 4.2867e-05 prot_P08842 [extracellular] → H+ [cytosol] + pregnenolone [cytosol] + sulfate [cytosol]
   Genes: STS

116. 3Beta-Hydroxy-Delta5-Steroid Dehydrogenase (arm)
   H+ + NAD+ + androstenediol → pmet_RE3111M  (mitochondria)
   Genes: HSD3B1 or HSD3B2

117. 3Beta-Hydroxy-Delta5-Steroid Dehydrogenase (No1)
   0.0023148 prot_P14060 [extracellular] + pmet_RE3111M [mitochondria] → NADH [mitochondria] + 5-alpha-dihydrotestosterone [mitochondria]
   Genes: HSD3B1

118. 3Beta-Hydroxy-Delta5-Steroid Dehydrogenase (reversible) (arm)
   NADH + 5-alpha-dihydrotestosterone → pmet_RE3111M_REV  (mitochondria)
   Genes: HSD3B1 or HSD3B2

119. 3Beta-Hydroxy-Delta5-Steroid Dehydrogenase (reversible) (No1)
   0.00016835 prot_P14060 [extracellular] + pmet_RE3111M_REV [mitochondria] → H+ [mitochondria] + NAD+ [mitochondria] + androstenediol [mitochondria]
   Genes: HSD3B1

120. 3Beta-Hydroxy-Delta5-Steroid Dehydrogenase (reversible) (No2)
   0.00016835 prot_P26439 [extracellular] + pmet_RE3111M_REV [mitochondria] → H+ [mitochondria] + NAD+ [mitochondria] + androstenediol [mitochondria]
   Genes: HSD3B2

121. 3Beta-Hydroxy-Delta5-Steroid Dehydrogenase (No2)
   0.0023148 prot_P26439 [extracellular] + pmet_RE3111M [mitochondria] → NADH [mitochondria] + 5-alpha-dihydrotestosterone [mitochondria]
   Genes: HSD3B2

122. Steryl-Sulfatase (No1)
   H+ [lysosome] + sulfate [lysosome] + 5-alpha-dihydrotestosterone [lysosome] + 4.2867e-05 prot_P08842 [extracellular] → H2O [lysosome] + 5alpha-dihydrotestosterone-sulfate [lysosome]
   Genes: STS

123. Steryl-Sulfatase (reversible) (No1)
   H2O [lysosome] + 5alpha-dihydrotestosterone-sulfate [lysosome] + 4.2867e-05 prot_P08842 [extracellular] → H+ [lysosome] + sulfate [lysosome] + 5-alpha-dihydrotestosterone [lysosome]
   Genes: STS

124. Steryl-Sulfatase (No1)
   H+ [lysosome] + sulfate [lysosome] + androsterone [lysosome] + 4.2867e-05 prot_P08842 [extracellular] → H2O [lysosome] + androsterone sulfate [lysosome]
   Genes: STS

125. Steryl-Sulfatase (reversible) (No1)
   H2O [lysosome] + androsterone sulfate [lysosome] + 4.2867e-05 prot_P08842 [extracellular] → H+ [lysosome] + sulfate [lysosome] + androsterone [lysosome]
   Genes: STS